Metabolic pathways - Catenovulum adriaticum (part 7 of 7)
KEGG pathway catt01100
Organism: Catenovulum adriaticum (Prokaryotes > Bacteria > other Gammaproteobacteria > Catenovulum)
Derived from the reference map by orthology, which does not show that the pathway is active here.

Further reactions
myo-Inositol 4-phosphate <=> myo-Inositol. myo-Inositol 4-phosphate + H2O <=> myo-Inositol + Orthophosphate (R01186, EC 3.1.3.25). Catalysed by myo-inositol-1(or 4)-monophosphatase: suhB.
N-Carbamoylputrescine <=> Putrescine. N-Carbamoylputrescine + H2O <=> Putrescine + CO2 + Ammonia (R01152, EC 3.5.1.53). Catalysed by N-carbamoylputrescine amidase: OLW01_04735.
Carboxyspermidine <=> Spermidine. Carboxyspermidine <=> Spermidine + CO2 (R09081, EC 4.1.1.96). Catalysed by carboxynorspermidine decarboxylase: nspC.
Agmatine <=> N1-[(S)-3-amino-3-carboxypropyl]agmatine. N1-[(S)-3-amino-3-carboxypropyl]agmatine + NADP+ + H2O <=> Agmatine + L-Aspartate 4-semialdehyde + NADPH + H+ (R13291, EC 1.5.1.55). Catalysed by carboxyaminopropylagmatine dehydrogenase: OLW01_17400.
N1-[(S)-3-amino-3-carboxypropyl]agmatine <=> N1-(3-Aminopropyl)agmatine. N1-[(S)-3-amino-3-carboxypropyl]agmatine <=> N1-(3-Aminopropyl)agmatine + CO2 (R13284, EC 4.1.1.127). Catalysed by carboxyaminopropylagmatine decarboxylase: nspC.
3,4-Dihydroxymandelaldehyde <=> 3,4-Dihydroxyphenylethyleneglycol. 3,4-Dihydroxyphenylethyleneglycol + NAD+ <=> 3,4-Dihydroxymandelaldehyde + NADH + H+ (R04880, EC 1.1.1.1). Catalysed by S-(hydroxymethyl)glutathione dehydrogenase / alcohol dehydrogenase: OLW01_12595.
3'-Phosphoadenylyl sulfate <=> Adenylyl sulfate. 3'-Phosphoadenylyl sulfate + H2O <=> Adenylyl sulfate + Orthophosphate (R00508, EC 3.1.3.7). Catalysed by 3'(2'), 5'-bisphosphate nucleotidase: cysQ (OLW01_11770).
D-Galactose <=> D-Tagatose (R13545, EC 5.3.1.4). Catalysed by L-arabinose isomerase: araA.
sn-Glycerol 3-phosphate <=> Glycerone phosphate. sn-Glycerol 3-phosphate + NAD+ <=> Glycerone phosphate + NADH + H+ (R00842, EC 1.1.1.94). Catalysed by glycerol-3-phosphate dehydrogenase (NAD(P)+): gpsA (OLW01_01445).
sn-Glycerol 3-phosphate <=> Glycerone phosphate. sn-Glycerol 3-phosphate + NADP+ <=> Glycerone phosphate + NADPH + H+ (R00844, EC 1.1.1.94). Catalysed by glycerol-3-phosphate dehydrogenase (NAD(P)+): gpsA.
sn-Glycerol 3-phosphate <=> Glycerol. ATP + Glycerol <=> ADP + sn-Glycerol 3-phosphate (R00847, EC 2.7.1.30). Catalysed by glycerol kinase: glpK (OLW01_14665).
sn-Glycerol 3-phosphate <=> Glycerone phosphate. sn-Glycerol 3-phosphate + FAD <=> Glycerone phosphate + FADH2 (R00848, EC 1.1.5.3). Catalysed by glycerol-3-phosphate dehydrogenase: glpD (OLW01_14680).
sn-Glycerol 3-phosphate <=> 1-Acyl-sn-glycerol 3-phosphate. Acyl phosphate + sn-Glycerol 3-phosphate <=> 1-Acyl-sn-glycerol 3-phosphate + Orthophosphate (R12241, EC 2.3.1.275). Catalysed by acyl phosphate:glycerol-3-phosphate acyltransferase: plsY (OLW01_03805).
1-Organyl-2-lyso-sn-glycero-3-phosphocholine <=> 1-Radyl-2-acyl-sn-glycero-3-phosphocholine. 1-Radyl-2-acyl-sn-glycero-3-phosphocholine + H2O <=> 1-Organyl-2-lyso-sn-glycero-3-phosphocholine + Carboxylate (R07387, EC 3.1.1.4). Catalysed by phospholipase A1/A2: OLW01_09820.
1,2-Diacyl-sn-glycerol <=> Phosphatidate. ATP + 1,2-Diacyl-sn-glycerol <=> ADP + Phosphatidate (R02240, EC 2.7.1.107). Catalysed by diacylglycerol kinase (ATP): OLW01_00265.
N-Acetyl-D-glucosamine 6-phosphate <=> D-Glucosamine 6-phosphate. N-Acetyl-D-glucosamine 6-phosphate + H2O <=> D-Glucosamine 6-phosphate + Acetate (R02059, EC 3.5.1.25). Catalysed by N-acetylglucosamine-6-phosphate deacetylase: nagA (OLW01_18385).
3-(Methylthio)propanoate <=> 1,2-Dihydroxy-5-(methylthio)pent-1-en-3-one. 1,2-Dihydroxy-5-(methylthio)pent-1-en-3-one + Oxygen <=> 3-(Methylthio)propanoate + Formate + CO (R07363, EC 1.13.11.53). Catalysed by 1,2-dihydroxy-3-keto-5-methylthiopentene dioxygenase: OLW01_12040.
5-Dehydro-4-deoxy-D-glucuronate <=> (4S)-4,6-Dihydroxy-2,5-dioxohexanoate (R04383, EC 5.3.1.17). Catalysed by 4-deoxy-L-threo-5-hexosulose-uronate ketol-isomerase: kduI (OLW01_16095).
4-Deoxy-L-threo-hex-4-enopyranuronate <=> 5-Dehydro-4-deoxy-D-glucuronate (R13196, EC 4.2.99.25). Catalysed by unsaturated pyranuronate lyase: OLW01_17920.
CDP-diacylglycerol <=> Phosphatidylglycerophosphate. CDP-diacylglycerol + sn-Glycerol 3-phosphate <=> CMP + Phosphatidylglycerophosphate (R01801, EC 2.7.8.5). Catalysed by CDP-diacylglycerol---glycerol-3-phosphate 3-phosphatidyltransferase: pgsA (OLW01_03035).
Phosphatidylglycerophosphate <=> Phosphatidylglycerol. Phosphatidylglycerophosphate + H2O <=> Phosphatidylglycerol + Orthophosphate (R02029, EC 3.1.3.27). Catalysed by phosphatidylglycerophosphatase A: OLW01_06140.
D-Glucose 6-phosphate <=> D-Glucose. ATP + D-Glucose <=> ADP + D-Glucose 6-phosphate (R00299, EC 2.7.1.2). Catalysed by glucokinase: OLW01_07865.
D-Glucose 6-phosphate <=> D-Fructose 6-phosphate (R00771, EC 5.3.1.9). Catalysed by glucose-6-phosphate isomerase: pgi.
Glutathione <=> Cys-Gly. Glutathione + H2O <=> Cys-Gly + L-Glutamate (R00494, EC 3.4.19.13). Catalysed by gamma-glutamyltranspeptidase / glutathione hydrolase: ggt (OLW01_10685).
Cys-Gly <=> Glycine + L-Cysteine. Cys-Gly + H2O <=> L-Cysteine + Glycine (R00899, EC 3.4.11.1, 3.4.11.2). Catalysed by leucyl aminopeptidase: pepA (OLW01_09660); aminopeptidase N: pepN (OLW01_08815).
Glutathione <=> (5-L-Glutamyl)-L-amino acid. Glutathione + L-Amino acid <=> Cys-Gly + (5-L-Glutamyl)-L-amino acid (R01262, EC 2.3.2.2). Catalysed by gamma-glutamyltranspeptidase / glutathione hydrolase: ggt.
Glutathione <=> R-S-Glutathione. RX + Glutathione <=> Halide + R-S-Glutathione (R03522, EC 2.5.1.18). Catalysed by glutathione S-transferase: OLW01_13750.
R-S-Glutathione <=> R-S-Cysteinylglycine. R-S-Glutathione + H2O <=> R-S-Cysteinylglycine + L-Glutamate (R03916, EC 2.3.2.2). Catalysed by gamma-glutamyltranspeptidase / glutathione hydrolase: ggt.
R-S-Cysteinylglycine <=> S-Substituted L-cysteine. R-S-Cysteinylglycine + H2O <=> S-Substituted L-cysteine + Glycine (R04951, EC 3.4.11.1, 3.4.11.2). Catalysed by leucyl aminopeptidase: pepA; aminopeptidase N: pepN.
Glutathione disulfide <=> Glutathione. 2 Glutathione + NADP+ <=> Glutathione disulfide + NADPH + H+ (R00115, EC 1.8.1.7). Catalysed by glutathione reductase (NADPH): gorA (OLW01_01655).
Glutathione disulfide <=> Glutathione. Hydrogen peroxide + 2 Glutathione <=> Glutathione disulfide + 2 H2O (R00274, EC 1.11.1.9). Catalysed by glutathione peroxidase: OLW01_00040, OLW01_05810.
Glutathione disulfide <=> Glutathione. 2 Glutathione + ROOH <=> Glutathione disulfide + H2O + ROH (R12578, EC 1.11.1.27). Catalysed by glutathione-dependent peroxiredoxin: OLW01_11605.
L-Fucono-1,5-lactone <=> L-Fuconate. L-Fucono-1,5-lactone + H2O <=> L-Fuconate (R10689, EC 3.1.1.120). Catalysed by L-fucono-1,5-lactonase: OLW01_16735.
Peptide <=> L-Proline. Peptide + H2O <=> L-Proline + Peptide (R00135, EC 3.4.11.5). Catalysed by proline iminopeptidase: pip (OLW01_01360).
4-Hydroxy-2-oxoglutarate <=> Glyoxylate. 4-Hydroxy-2-oxoglutarate <=> Pyruvate + Glyoxylate (R00470, EC 4.1.3.42). Catalysed by 2-dehydro-3-deoxyphosphogluconate aldolase / (4S)-4-hydroxy-2-oxoglutarate aldolase: OLW01_07860, eda.
Formamide <=> Ammonia. Formamide + H2O <=> Formate + Ammonia (R00524, EC 3.5.1.49). Catalysed by formamidase: OLW01_13865.
L-Asparagine <=> L-Aspartate. ATP + L-Aspartate + L-Glutamine + H2O <=> AMP + Diphosphate + L-Asparagine + L-Glutamate (R00578, EC 6.3.5.4). Catalysed by asparagine synthase (glutamine-hydrolysing): OLW01_02495, asnB (OLW01_09205).
ITP <=> IMP. ITP + H2O <=> IMP + Diphosphate (R00720, EC 3.6.1.66). Catalysed by XTP/dITP diphosphohydrolase: rdgB; nucleoside triphosphate diphosphatase: mazG.
ITP <=> IDP. ATP + IDP <=> ADP + ITP (R00722, EC 2.7.4.6). Catalysed by nucleoside-diphosphate kinase: ndk.
Ethanol <=> Acetaldehyde. Ethanol + NAD+ <=> Acetaldehyde + NADH + H+ (R00754, EC 1.1.1.1). Catalysed by S-(hydroxymethyl)glutathione dehydrogenase / alcohol dehydrogenase: OLW01_12595.
Mannitol <=> D-Fructose. Mannitol + NAD+ <=> D-Fructose + NADH + H+ (R00868, EC 1.1.1.67). Catalysed by mannitol 2-dehydrogenase: OLW01_18235.
ADP-ribose <=> D-Ribose 5-phosphate. ADP-ribose + H2O <=> AMP + D-Ribose 5-phosphate (R01054, EC 3.6.1.13, 3.6.1.-). Catalysed by ADP-ribose diphosphatase: OLW01_05780; ADP compounds hydrolase: nudE (OLW01_11775).
O-Acetyl-L-homoserine <=> L-Homocysteine. O-Acetyl-L-homoserine + Hydrogen sulfide <=> L-Homocysteine + Acetate (R01287, EC 2.5.1.49). Catalysed by O-acetylhomoserine (thiol)-lyase: OLW01_11245, OLW01_13435, OLW01_13440.
1,4-beta-D-Xylan <=> D-Xylose. D-Xylose + 1,4-beta-D-Xylan <=> 1,4-beta-D-Xylan + H2O (R01433, EC 3.2.1.37). Catalysed by xylan 1,4-beta-xylosidase: OLW01_14435.
D-Xylose <=> D-Xylonolactone. D-Xylose + NAD+ <=> D-Xylonolactone + NADH + H+ (R01429, EC 1.1.1.175). Catalysed by D-xylose 1-dehydrogenase: OLW01_15600.
D-Xylose <=> D-Xylulose (R01432, EC 5.3.1.5). Catalysed by xylose isomerase: xylA.
Cob(I)alamin <=> Cobamide coenzyme. ATP + Cob(I)alamin <=> Triphosphate + Cobamide coenzyme (R01492, EC 2.5.1.17). Catalysed by cob(I)alamin adenosyltransferase: cobO.
Deoxycytidine <=> dCMP. dCMP + H2O <=> Deoxycytidine + Orthophosphate (R01664, EC 3.1.3.5, 3.1.3.89). Catalysed by 5'-nucleotidase: OLW01_12170; 5'/3'-nucleotidase: surE; 5'-deoxynucleotidase: yfbR.
Pyridoxal <=> Pyridoxamine. Pyridoxamine + H2O + Oxygen <=> Pyridoxal + Ammonia + Hydrogen peroxide (R01710, EC 1.4.3.5). Catalysed by pyridoxamine 5'-phosphate oxidase: pdxH.
Pyridoxal <=> Pyridoxine. Pyridoxine + Oxygen <=> Pyridoxal + Hydrogen peroxide (R01711, EC 1.4.3.5). Catalysed by pyridoxamine 5'-phosphate oxidase: pdxH.
(R)-S-Lactoylglutathione <=> (R)-Lactate. (R)-S-Lactoylglutathione + H2O <=> Glutathione + (R)-Lactate (R01736, EC 3.1.2.6). Catalysed by hydroxyacylglutathione hydrolase: gloB (OLW01_03835).
O-Acetyl-L-homoserine <=> L-Homoserine. Acetyl-CoA + L-Homoserine <=> CoA + O-Acetyl-L-homoserine (R01776, EC 2.3.1.31). Catalysed by homoserine O-succinyltransferase/O-acetyltransferase: metA.
O-Acetyl-L-homoserine <=> L-Homocysteine. O-Acetyl-L-homoserine + Thiosulfate + Thioredoxin + H+ <=> L-Homocysteine + Sulfite + Thioredoxin disulfide + Acetate (R02026). Catalysed by cystathionine gamma-synthase: metB; O-acetylhomoserine (thiol)-lyase: OLW01_11245, OLW01_13435, OLW01_13440.
(S)-Lactaldehyde <=> (S)-Lactate. (S)-Lactaldehyde + NAD+ + H2O <=> (S)-Lactate + NADH + H+ (R01446, EC 1.2.1.22). Catalysed by lactaldehyde dehydrogenase / glycolaldehyde dehydrogenase: aldA.
Arachidonate <=> Phosphatidylcholine. Phosphatidylcholine + H2O <=> 1-Acyl-sn-glycero-3-phosphocholine + Arachidonate (R01317, EC 3.1.1.4). Catalysed by phospholipase A1/A2: OLW01_09820.
Nicotinamide-beta-riboside <=> Nicotinamide D-ribonucleotide. Nicotinamide D-ribonucleotide + H2O <=> Nicotinamide-beta-riboside + Orthophosphate (R02323, EC 3.1.3.5). Catalysed by 5'-nucleotidase: OLW01_12170; 5'/3'-nucleotidase: surE.
Nicotinamide D-ribonucleotide <=> NAD+. NAD+ + H2O <=> AMP + Nicotinamide D-ribonucleotide (R00103, EC 3.6.1.22, 3.6.1.9). Catalysed by NAD+ diphosphatase: nudC; nucleoside triphosphate diphosphatase: mazG.
Nicotinamide D-ribonucleotide <=> NAD+. ATP + Nicotinamide D-ribonucleotide <=> Diphosphate + NAD+ (R00137, EC 2.7.7.18). Catalysed by nicotinate-nucleotide adenylyltransferase: nadD.
Nicotinamide D-ribonucleotide <=> Nicotinate D-ribonucleotide. Nicotinamide D-ribonucleotide + H2O <=> Nicotinate D-ribonucleotide + Ammonia (R02322, EC 3.5.1.42). Catalysed by nicotinamide-nucleotide amidase: OLW01_11585.
L-Rhamnose <=> L-Rhamnulose (R02437, EC 5.3.1.14). Catalysed by L-rhamnose isomerase / sugar isomerase: rhaI (OLW01_14155).
Deoxyuridine <=> dUMP. dUMP + H2O <=> Deoxyuridine + Orthophosphate (R02102, EC 3.1.3.5, 3.1.3.89). Catalysed by 5'-nucleotidase: OLW01_12170; 5'/3'-nucleotidase: surE; 5'-deoxynucleotidase: yfbR.
(R)-S-Lactoylglutathione <=> Methylglyoxal. (R)-S-Lactoylglutathione <=> Glutathione + Methylglyoxal (R02530, EC 4.4.1.5). Catalysed by lactoylglutathione lyase: gloA (OLW01_09985).
beta-D-Fructose 6-phosphate <=> alpha-D-Glucose 6-phosphate. alpha-D-Glucose 6-phosphate <=> beta-D-Fructose 6-phosphate (R02740, EC 5.3.1.9). Catalysed by glucose-6-phosphate isomerase: pgi.
3-Oxoacyl-[acyl-carrier protein] <=> (3R)-3-Hydroxyacyl-[acyl-carrier protein]. (3R)-3-Hydroxyacyl-[acyl-carrier protein] + NADP+ <=> 3-Oxoacyl-[acyl-carrier protein] + NADPH + H+ (R02767, EC 1.1.1.100). Catalysed by 3-oxoacyl-[acyl-carrier protein] reductase: fabG.
(3R)-3-Hydroxyacyl-[acyl-carrier protein] <=> trans-2,3-Dehydroacyl-[acyl-carrier protein]. (3R)-3-Hydroxyacyl-[acyl-carrier protein] <=> trans-2,3-Dehydroacyl-[acyl-carrier protein] + H2O (R10208, EC 4.2.1.59). Catalysed by 3-hydroxyacyl-[acyl-carrier protein] dehydratase / trans-2-decenoyl-[acyl-carrier protein] isomerase: fabA; 3-hydroxyacyl-[acyl-carrier-protein] dehydratase: fabZ.
UDP-N-acetylmuramoyl-L-alanyl-gamma-D-glutamyl-L-lysine <=> UDPMurNAc(oyl-L-Ala-D-gamma-Glu-L-Lys-D-Ala-D-Ala). ATP + UDP-N-acetylmuramoyl-L-alanyl-gamma-D-glutamyl-L-lysine + D-Alanyl-D-alanine <=> ADP + Orthophosphate + UDPMurNAc(oyl-L-Ala-D-gamma-Glu-L-Lys-D-Ala-D-Ala) (R04573, EC 6.3.2.10). Catalysed by UDP-N-acetylmuramoyl-tripeptide--D-alanyl-D-alanine ligase: murF.
UDPMurNAc(oyl-L-Ala-D-gamma-Glu-L-Lys-D-Ala-D-Ala) <=> MurAc(oyl-L-Ala-D-gamma-Glu-L-Lys-D-Ala-D-Ala)-diphospho-undecaprenol. UDPMurNAc(oyl-L-Ala-D-gamma-Glu-L-Lys-D-Ala-D-Ala) + di-trans,poly-cis-Undecaprenyl phosphate <=> UMP + MurAc(oyl-L-Ala-D-gamma-Glu-L-Lys-D-Ala-D-Ala)-diphospho-undecaprenol (R05629, EC 2.7.8.13). Catalysed by phospho-N-acetylmuramoyl-pentapeptide-transferase: mraY.
MurAc(oyl-L-Ala-D-gamma-Glu-L-Lys-D-Ala-D-Ala)-diphospho-undecaprenol <=> Undecaprenyl-diphospho-N-acetylmuramoyl-(N-acetylglucosamine)-L-alanyl-gamma-D-glutamyl-L-lysyl-D-alanyl-D-alanine. MurAc(oyl-L-Ala-D-gamma-Glu-L-Lys-D-Ala-D-Ala)-diphospho-undecaprenol + UDP-N-acetyl-alpha-D-glucosamine <=> Undecaprenyl-diphospho-N-acetylmuramoyl-(N-acetylglucosamine)-L-alanyl-gamma-D-glutamyl-L-lysyl-D-alanyl-D-alanine + UDP (R05662, EC 2.4.1.227). Catalysed by UDP-N-acetylglucosamine--N-acetylmuramyl-(pentapeptide) pyrophosphoryl-undecaprenol N-acetylglucosamine transferase: murG.
XTP <=> Xanthosine 5'-phosphate. XTP + H2O <=> Xanthosine 5'-phosphate + Diphosphate (R02720, EC 3.6.1.66). Catalysed by XTP/dITP diphosphohydrolase: rdgB.
N-Formyl-L-aspartate <=> L-Aspartate. N-Formyl-L-aspartate + H2O <=> Formate + L-Aspartate (R00526, EC 3.5.1.15). Catalysed by aspartoacylase: OLW01_10035.
UDP-N-acetylmuramoyl-L-alanine <=> UDP-N-acetylmuramate. ATP + UDP-N-acetylmuramate + L-Alanine <=> ADP + Orthophosphate + UDP-N-acetylmuramoyl-L-alanine (R03193, EC 6.3.2.8). Catalysed by UDP-N-acetylmuramate--alanine ligase: murC (OLW01_10900).
O-Acetyl-L-homoserine <=> L-Cystathionine. O-Acetyl-L-homoserine + L-Cysteine <=> L-Cystathionine + Acetate (R03217, EC 2.5.1.48). Catalysed by cystathionine gamma-synthase: metB.
3'-AMP <=> Adenosine. 3'-AMP + H2O <=> Adenosine + Orthophosphate (R01562, EC 3.1.3.6). Catalysed by 5'/3'-nucleotidase: surE.
3'-UMP <=> Uridine. 3'-UMP + H2O <=> Uridine + Orthophosphate (R01877, EC 3.1.3.6). Catalysed by 5'/3'-nucleotidase: surE.
Carbamate <=> Carbamoyl phosphate. ATP + Carbamate <=> ADP + Carbamoyl phosphate (R01395, EC 6.3.5.5). Catalysed by carbamoyl-phosphate synthase large subunit: carB; carbamoyl-phosphate synthase small subunit: carA.
D-Allose 6-phosphate <=> D-Allulose 6-phosphate (R09030, EC 5.3.1.6). Catalysed by ribose 5-phosphate isomerase B: OLW01_17405.
L-Selenocysteine <=> L-Alanine + Hydrogen selenide. L-Selenocysteine + Reduced acceptor <=> Hydrogen selenide + L-Alanine + Acceptor (R03599, EC 4.4.1.16). Catalysed by cysteine desulfurase / selenocysteine lyase: OLW01_07320.
Linoleate <=> Phosphatidylcholine. Phosphatidylcholine + H2O <=> 1-Acyl-sn-glycero-3-phosphocholine + Linoleate (R07064, EC 3.1.1.4). Catalysed by phospholipase A1/A2: OLW01_09820.
Glutaminyl-tRNA <=> L-Glutamine. ATP + L-Glutamine + tRNA(Gln) <=> AMP + Diphosphate + Glutaminyl-tRNA (R03652, EC 6.1.1.18). Catalysed by glutaminyl-tRNA synthetase: glnS (OLW01_08705).
Phylloquinone <=> Phylloquinol. Phylloquinone + NADH + H+ <=> Phylloquinol + NAD+ (R03816, EC 1.6.5.2). Catalysed by NAD(P)H dehydrogenase (quinone): wrbA.
3'-CMP <=> Cytidine. 3'-CMP + H2O <=> Cytidine + Orthophosphate (R02370, EC 3.1.3.6). Catalysed by 5'/3'-nucleotidase: surE.
3-Hydroxyisovaleryl-CoA <=> 3-Methylcrotonyl-CoA. 3-Hydroxyisovaleryl-CoA <=> 3-Methylcrotonyl-CoA + H2O (R04137, EC 4.2.1.17). Catalysed by 3-hydroxyacyl-CoA dehydrogenase / enoyl-CoA hydratase / 3-hydroxybutyryl-CoA epimerase: fadJ; 3-hydroxyacyl-CoA dehydrogenase / enoyl-CoA hydratase / 3-hydroxybutyryl-CoA epimerase / enoyl-CoA isomerase: fadB.
(2S,3S)-3-Hydroxy-2-methylbutanoyl-CoA <=> 2-Methylacetoacetyl-CoA. (2S,3S)-3-Hydroxy-2-methylbutanoyl-CoA + NAD+ <=> 2-Methylacetoacetyl-CoA + NADH + H+ (R04203, EC 1.1.1.35). Catalysed by 3-hydroxyacyl-CoA dehydrogenase / enoyl-CoA hydratase / 3-hydroxybutyryl-CoA epimerase: fadJ; 3-hydroxyacyl-CoA dehydrogenase / enoyl-CoA hydratase / 3-hydroxybutyryl-CoA epimerase / enoyl-CoA isomerase: fadB.
(2S,3S)-3-Hydroxy-2-methylbutanoyl-CoA <=> 2-Methylbut-2-enoyl-CoA. (2S,3S)-3-Hydroxy-2-methylbutanoyl-CoA <=> 2-Methylbut-2-enoyl-CoA + H2O (R04204, EC 4.2.1.17). Catalysed by 3-hydroxyacyl-CoA dehydrogenase / enoyl-CoA hydratase / 3-hydroxybutyryl-CoA epimerase: fadJ; 3-hydroxyacyl-CoA dehydrogenase / enoyl-CoA hydratase / 3-hydroxybutyryl-CoA epimerase / enoyl-CoA isomerase: fadB.
Phenylpropanoate <=> cis-3-(Carboxy-ethyl)-3,5-cyclo-hexadiene-1,2-diol. Phenylpropanoate + Oxygen + NADH + H+ <=> cis-3-(Carboxy-ethyl)-3,5-cyclo-hexadiene-1,2-diol + NAD+ (R06782, EC 1.14.12.19). Catalysed by 3-phenylpropionate/trans-cinnamate dioxygenase ferredoxin reductase component: OLW01_17130.
L-Selenocysteine <=> L-Selenocystathionine. O-Phosphorylhomoserine + L-Selenocysteine <=> L-Selenocystathionine + Orthophosphate (R04944, EC 2.5.1.48). Catalysed by cystathionine gamma-synthase: metB.
L-Selenocystathionine <=> Selenohomocysteine. L-Selenocystathionine + H2O <=> Selenohomocysteine + Ammonia + Pyruvate (R04941, EC 4.4.1.13). Catalysed by cysteine-S-conjugate beta-lyase: OLW01_09195.
Selenohomocysteine <=> L-Selenomethionine. Selenohomocysteine + 5-Methyltetrahydropteroyltri-L-glutamate <=> L-Selenomethionine + Tetrahydropteroyltri-L-glutamate (R09365, EC 2.1.1.13, 2.1.1.14). Catalysed by 5-methyltetrahydrofolate--homocysteine methyltransferase: metH; 5-methyltetrahydropteroyltriglutamate--homocysteine methyltransferase: OLW01_03555.
L-Selenomethionine <=> Selenomethionyl-tRNA(Met). ATP + L-Selenomethionine + tRNA(Met) <=> AMP + Diphosphate + Selenomethionyl-tRNA(Met) (R04773, EC 6.1.1.10). Catalysed by methionyl-tRNA synthetase: metG (OLW01_06655).
L-Selenocysteine <=> L-Selenocystathionine. O-Succinyl-L-homoserine + L-Selenocysteine <=> L-Selenocystathionine + Succinate (R04946, EC 2.5.1.48). Catalysed by cystathionine gamma-synthase: metB.
Guanosine 3'-phosphate <=> Guanosine. Guanosine 3'-phosphate + H2O <=> Guanosine + Orthophosphate (R02148, EC 3.1.3.6). Catalysed by 5'/3'-nucleotidase: surE.
trans-3-Chloroallyl aldehyde <=> trans-3-Chloro-2-propene-1-ol. trans-3-Chloro-2-propene-1-ol + NAD+ <=> trans-3-Chloroallyl aldehyde + NADH + H+ (R05233, EC 1.1.1.1). Catalysed by S-(hydroxymethyl)glutathione dehydrogenase / alcohol dehydrogenase: OLW01_12595.
cis-3-Chloroallyl aldehyde <=> cis-3-Chloro-2-propene-1-ol. cis-3-Chloro-2-propene-1-ol + NAD+ <=> cis-3-Chloroallyl aldehyde + NADH + H+ (R05234, EC 1.1.1.1). Catalysed by S-(hydroxymethyl)glutathione dehydrogenase / alcohol dehydrogenase: OLW01_12595.
cis-2-Chloro-4-carboxymethylenebut-2-en-1,4-olide <=> 2-Chloromaleylacetate. cis-2-Chloro-4-carboxymethylenebut-2-en-1,4-olide + H2O <=> 2-Chloromaleylacetate (R05511, EC 3.1.1.45). Catalysed by carboxymethylenebutenolidase: OLW01_16450.
Reduced riboflavin <=> Riboflavin. Reduced riboflavin + NADP+ <=> Riboflavin + NADPH + H+ (R05707, EC 1.5.1.41). Catalysed by NAD(P)H-flavin reductase: fre.
1-(1-Alkenyl)-sn-glycero-3-phosphoethanolamine <=> O-1-Alk-1-enyl-2-acyl-sn-glycero-3-phosphoethanolamine. O-1-Alk-1-enyl-2-acyl-sn-glycero-3-phosphoethanolamine + H2O <=> 1-(1-Alkenyl)-sn-glycero-3-phosphoethanolamine + Carboxylate (R07379, EC 3.1.1.4). Catalysed by phospholipase A1/A2: OLW01_09820.
4-Fluoromuconolactone <=> 2-Maleylacetate. 4-Fluoromuconolactone + H2O <=> 2-Maleylacetate + Hydrofluoric acid (R08121, EC 3.1.1.45). Catalysed by carboxymethylenebutenolidase: OLW01_16450.
Reduced riboflavin <=> Riboflavin. Reduced riboflavin + NAD+ <=> Riboflavin + NADH + H+ (R09750, EC 1.5.1.41). Catalysed by NAD(P)H-flavin reductase: fre.
Linamarin <=> Acetone cyanohydrin. Linamarin + H2O <=> Acetone cyanohydrin + beta-D-Glucose (R10040, EC 3.2.1.21). Catalysed by beta-glucosidase: OLW01_03020, OLW01_17260.
(S)-2-Aminobutanoate <=> 2-Oxobutanoate. (S)-2-Aminobutanoate + 2-Oxoglutarate <=> 2-Oxobutanoate + L-Glutamate (R10991, EC 2.6.1.42). Catalysed by branched-chain amino acid aminotransferase: OLW01_13015.
(S)-2-Aminobutanoate <=> gamma-L-Glutamyl-L-2-aminobutyrate. ATP + L-Glutamate + (S)-2-Aminobutanoate <=> ADP + Orthophosphate + gamma-L-Glutamyl-L-2-aminobutyrate (R10993, EC 6.3.2.2). Catalysed by glutamate---cysteine ligase: gshA.
gamma-L-Glutamyl-L-2-aminobutyrate <=> Ophthalmate. ATP + gamma-L-Glutamyl-L-2-aminobutyrate + Glycine <=> ADP + Orthophosphate + Ophthalmate (R10994, EC 6.3.2.3). Catalysed by glutathione synthase: gshB.
H. pylori KDO2-lipid IVA <=> Stearoyl-KDO2-lipid IVA. Octadecanoyl-[acyl-carrier protein] + H. pylori KDO2-lipid IVA <=> Stearoyl-KDO2-lipid IVA + Acyl-carrier protein (R12193, EC 2.3.1.-). Catalysed by Kdo2-lipid IVA lauroyltransferase/acyltransferase: lpxL.
Acyl-[acyl-carrier protein] <=> Acyl phosphate. Acyl-[acyl-carrier protein] + Orthophosphate <=> Acyl phosphate + Acyl-carrier protein (R12240, EC 2.3.1.274). Catalysed by phosphate acyltransferase: plsX (OLW01_04205).
Daidzin <=> Daidzein. Daidzin + H2O <=> Daidzein + beta-D-Glucose (R13051, EC 3.2.1.21). Catalysed by beta-glucosidase: OLW01_03020, OLW01_17260.
Acyl-[acyl-carrier protein] + Malonyl-[acyl-carrier protein] <=> 3-Oxoacyl-[acyl-carrier protein] + CO2 + Acyl-carrier protein (R02768, EC 2.3.1.179, 2.3.1.41). Catalysed by 3-oxoacyl-[acyl-carrier-protein] synthase I: fabB; 3-oxoacyl-[acyl-carrier-protein] synthase II: fabF.

Other genes on the map
ccoN (OLW01_07490): cytochrome-c oxidase, cbb3-type subunit I [K00404; EC 7.1.1.9]
ccoO (OLW01_07495): cytochrome-c oxidase, cbb3-type subunit II [K00405]
ccoP (OLW01_07505): cytochrome-c oxidase, cbb3-type subunit III [K00406]
OLW01_07500: cbb3-type cytochrome c oxidase subunit 3 [K00407]
petA (OLW01_01625): ubiquinol-cytochrome c reductase iron-sulfur subunit [K00411; EC 7.1.1.8]
OLW01_01630: cytochrome bc complex cytochrome b subunit [K00412]
OLW01_01635: cytochrome c1 [K00413]
OLW01_12545: fatty acid desaturase [K00507; EC 1.14.19.1]
atpB (OLW01_13940): F0F1 ATP synthase subunit A [K02108]
atpF (OLW01_13930): F0F1 ATP synthase subunit B [K02109]
atpE (OLW01_13935): F0F1 ATP synthase subunit C [K02110]
atpA (OLW01_13920): F0F1 ATP synthase subunit alpha [K02111; EC 7.1.2.2, 7.2.2.1]
atpD (OLW01_13910): F0F1 ATP synthase subunit beta [K02112; EC 7.1.2.2, 7.2.2.1]
atpH (OLW01_13925): F0F1 ATP synthase subunit delta [K02113]
OLW01_13905: F0F1 ATP synthase subunit epsilon [K02114]
atpG (OLW01_13915): F0F1 ATP synthase subunit gamma [K02115]
OLW01_12480: cytochrome c oxidase assembly protein [K02258]
ctaD (OLW01_12485): cytochrome c oxidase subunit I [K02274; EC 7.1.1.9]
ctaD (OLW01_15110): cytochrome c oxidase subunit I [K02274, K15408; EC 7.1.1.9, 7.1.1.9]
coxB (OLW01_12490): cytochrome c oxidase subunit II [K02275; EC 7.1.1.9]
coxB (OLW01_15105): cytochrome c oxidase subunit II [K02275; EC 7.1.1.9]
OLW01_12475: cytochrome c oxidase subunit 3 [K02276; EC 7.1.1.9]
OLW01_15115: cytochrome c oxidase subunit 3 [K02276; EC 7.1.1.9]
OLW01_11025: glycosyltransferase family 9 protein [K02841; EC 2.4.99.23]
OLW01_10930: penicillin-binding transpeptidase domain-containing protein [K03587; EC 3.4.16.4]
OLW01_02085: NAD(P)/FAD-dependent oxidoreductase [K03885; EC 1.6.5.9]
mrcB (OLW01_11820): penicillin-binding protein 1B [K05365; EC 2.4.99.28, 3.4.16.4]
OLW01_00090: PBP1A family penicillin-binding protein [K05366; EC 2.4.99.28, 3.4.16.4]
mrdA (OLW01_02045): penicillin-binding protein 2 [K05515; EC 3.4.16.4]
OLW01_02060: serine hydrolase [K07258; EC 3.4.16.4]

Modules complete in this genome
Valine/isoleucine biosynthesis, pyruvate => valine / 2-oxobutanoate => isoleucine (M00019)
Serine biosynthesis, glycerate-3P => serine (M00020)
Cysteine biosynthesis, serine => cysteine (M00021)
Shikimate pathway, phosphoenolpyruvate + erythrose-4P => chorismate (M00022)
Tryptophan biosynthesis, chorismate => tryptophan (M00023)
Tetrahydrofolate biosynthesis, GTP => THF (M00126)
Ornithine biosynthesis, glutamate => ornithine (M00028)
De novo purine biosynthesis, PRPP + glutamine => IMP (M00048)
Adenine ribonucleotide biosynthesis, IMP => ADP,ATP (M00049)
Guanine ribonucleotide biosynthesis, IMP => GDP,GTP (M00050)
Pyrimidine ribonucleotide biosynthesis, UMP => UDP/UTP,CDP/CTP (M00052)
Cytochrome c oxidase, cbb3-type (M00156)
Ectoine biosynthesis, aspartate => ectoine (M00033)
Deoxyribonucleotide biosynthesis, ADP/GDP/CDP/UDP => dATP/dGTP/dCTP/dUTP (M00053)
beta-Oxidation, acyl-CoA synthesis (M00086)
Glucuronate degradation, glucuronate => pyruvate + glyceraldehyde-3P (M00061)
CMP-KDO biosynthesis, ribulose-5P => CMP-KDO (M00063)
Succinate dehydrogenase, prokaryotes (M00149)
Citrate cycle, first carbon oxidation, oxaloacetate => 2-oxoglutarate (M00010)
Citrate cycle, second carbon oxidation, 2-oxoglutarate => oxaloacetate (M00011)
Glycolysis, core module involving three-carbon compounds (M00002)
Pentose phosphate pathway (Pentose phosphate cycle) (M00004)
PRPP biosynthesis, ribose-5P => PRPP (M00005)
Pentose phosphate pathway, oxidative phase, glucose-6P => ribulose-5P (M00006)
NAD biosynthesis, aspartate => quinolinate => NAD (M00115)
Glutathione biosynthesis, glutamate => glutathione (M00118)
Pentose phosphate pathway, non-oxidative phase, fructose-6P => ribose-5P (M00007)
Entner-Doudoroff pathway, glucose-6P => glyceraldehyde-3P + pyruvate (M00008)
Citrate cycle (TCA cycle, Krebs cycle) (M00009)
Proline biosynthesis, glutamate => proline (M00015)
Lysine biosynthesis, succinyl-DAP pathway, aspartate => lysine (M00016)
Methionine biosynthesis, aspartate => homoserine => methionine (M00017)
Threonine biosynthesis, aspartate => homoserine => threonine (M00018)
Biotin biosynthesis, pimeloyl-ACP/CoA => biotin (M00123)
Pyridoxal phosphate biosynthesis, erythrose-4P => pyridoxal-P (M00124)
Assimilatory sulfate reduction, sulfate => H2S (M00176)
Cytochrome bc1 complex respiratory unit (M00151)
Cytochrome c oxidase, prokaryotes (M00155)
UDP-Glc biosynthesis, Glc => UDP-Glc (M00549)
Glycine cleavage system (M00621)
Galactose degradation, Leloir pathway, galactose => alpha-D-glucose-1P (M00632)
Assimilatory nitrate reduction, nitrate => ammonia (M00531)
UDP-Gal biosynthesis, Gal => UDP-Gal (M00554)
Isoleucine biosynthesis, threonine => 2-oxobutanoate => isoleucine (M00570)
F-type ATPase, prokaryotes and chloroplasts (M00157)
Phosphate acetyltransferase-acetate kinase pathway, acetyl-CoA => acetate (M00579)
Leucine biosynthesis, 2-oxoisovalerate => 2-oxoisocaproate (M00432)
Fatty acid biosynthesis, initiation (M00082)
Fatty acid biosynthesis, elongation (M00083)
CAM (Crassulacean acid metabolism), dark (M00168)
Pyruvate oxidation, pyruvate => acetyl-CoA (M00307)
beta-Oxidation (M00087)
Phosphatidylethanolamine (PE) biosynthesis, PA => PS => PE (M00093)
Arginine biosynthesis, ornithine => arginine (M00844)
Glycogen degradation, glycogen => glucose-6P (M00855)
Glycogen biosynthesis, glucose-1P => glycogen/starch (M00854)
Lipoic acid biosynthesis, plants and bacteria, octanoyl-ACP => dihydrolipoyl-E2/H (M00881)
Molybdenum cofactor biosynthesis, GTP => molybdenum cofactor (M00880)
UDP-GlcNAc biosynthesis, prokaryotes, Fru-6P => UDP-GlcNAc (M00909)
UDP-MurNAc biosynthesis, Fru-6P => UDP-MurNAc (M00995)
UDP-GlcA/GalA biosynthesis, UDP-Glc => UDP-GlcA => UDP-GalA (M00999)
UDP-MurNAc biosynthesis, anhMurNAc => UDP-MurNAc (M00996)

Related pathways
Glycolysis / Gluconeogenesis; Citrate cycle (TCA cycle); Pentose phosphate pathway; Pentose and glucuronate interconversions; Fructose and mannose metabolism; Galactose metabolism; Ascorbate and aldarate metabolism; Fatty acid biosynthesis; Fatty acid degradation; Ubiquinone and other terpenoid-quinone biosynthesis; Oxidative phosphorylation; Arginine biosynthesis; Purine metabolism; Pyrimidine metabolism; Alanine, aspartate and glutamate metabolism; Glycine, serine and threonine metabolism; Monobactam biosynthesis; Cysteine and methionine metabolism; Valine, leucine and isoleucine degradation; Valine, leucine and isoleucine biosynthesis; Lysine biosynthesis; Lysine degradation; Arginine and proline metabolism; Carbapenem biosynthesis; Histidine metabolism; Tyrosine metabolism; Phenylalanine metabolism; Chlorocyclohexane and chlorobenzene degradation; Benzoate degradation; Fluorobenzoate degradation; Tryptophan metabolism; Phenylalanine, tyrosine and tryptophan biosynthesis; Novobiocin biosynthesis; beta-Alanine metabolism; Taurine and hypotaurine metabolism; Selenocompound metabolism; Cyanoamino acid metabolism; D-Amino acid metabolism; Glutathione metabolism; Starch and sucrose metabolism; Amino sugar and nucleotide sugar metabolism; Streptomycin biosynthesis; Polyketide sugar unit biosynthesis; Acarbose and validamycin biosynthesis; Lipopolysaccharide biosynthesis; O-Antigen nucleotide sugar biosynthesis; O-Antigen repeat unit biosynthesis; Exopolysaccharide biosynthesis; Peptidoglycan biosynthesis; Teichoic acid biosynthesis; Glycerolipid metabolism; Inositol phosphate metabolism; Glycerophospholipid metabolism; Ether lipid metabolism; alpha-Linolenic acid metabolism; Pyruvate metabolism; Toluene degradation; Chloroalkane and chloroalkene degradation; Naphthalene degradation; Glyoxylate and dicarboxylate metabolism; Propanoate metabolism; Butanoate metabolism; C5-Branched dibasic acid metabolism; One carbon pool by folate; Methane metabolism; Carbon fixation by Calvin cycle; Other carbon fixation pathways; Thiamine metabolism; Riboflavin metabolism; Vitamin B6 metabolism; Nicotinate and nicotinamide metabolism; Pantothenate and CoA biosynthesis; Biotin metabolism; Lipoic acid metabolism; Folate biosynthesis; Atrazine degradation; Porphyrin metabolism; Terpenoid backbone biosynthesis; Pinene, camphor and geraniol degradation; Nitrogen metabolism; Sulfur metabolism; Caprolactam degradation; Degradation of flavonoids; Biosynthesis of various plant secondary metabolites; Biosynthesis of unsaturated fatty acids; Biosynthesis of siderophore group nonribosomal peptides
